Fatty acid synthesis in Escherichia coli P0301867 1
Subsystem of AGORA2 Escherichia coli P0301867 1, a genome-scale metabolic model of Escherichia coli P0301867 1, version 2.01. It holds 127 reactions and 12 genes.

1. 2-methylpropionyl-ACPmalonyl-[acyl-carrier-protein] C-acyltransferase (decarboxylating), EC 2.3.1.41
   2-methylpropionyl-ACP,isobutyryl-ACP + H+ + Malonyl-[acyl-carrier protein] -> 4-methyl-3-oxo-pentanoyl-ACP + acyl carrier protein + CO2  (cytosol)
   Genes: ECP03018671_RS07380 and ECP03018671_RS07400
   MetaNetX MNXR47568

2. 4-methyl-3-oxo-pentanoyl-ACPNADP+ oxidoreductase, EC 1.1.1.100
   4-methyl-3-oxo-pentanoyl-ACP + H+ + NADPH <-> 4-methyl-3-hydroxy-pentanoyl-ACP + NADP+  (cytosol)
   Genes: ECP03018671_RS26110 or ECP03018671_RS07390 or ECP03018671_RS01185
   MetaNetX MNXR27684

3. 3-methylbutanoyl-ACPmalonyl-[acyl-carrier-protein] C-acyltransferase (decarboxylating), EC 2.3.1.41
   3-methylbutanoyl-ACP,isovaleryl-ACP + H+ + Malonyl-[acyl-carrier protein] -> 5-methyl-3-oxo-hexanoyl-ACP + acyl carrier protein + CO2  (cytosol)
   Genes: ECP03018671_RS07400 and ECP03018671_RS07380
   MetaNetX MNXR47561

4. 5-methyl-3-oxo-hexanoyl-ACPNADP+ oxidoreductase, EC 1.1.1.100
   5-methyl-3-oxo-hexanoyl-ACP + H+ + NADPH <-> 5-methyl-3-hydroxy-hexanoyl-ACP + NADP+  (cytosol)
   Genes: ECP03018671_RS07390 or ECP03018671_RS26110 or ECP03018671_RS01185
   MetaNetX MNXR27659

5. 5-methyl-3-hydroxy-hexanoyl-ACP hydro-lyase, EC 4.2.1.59
   5-methyl-3-hydroxy-hexanoyl-ACP -> 5-methyl-trans-hex-2-enoyl-ACP + H2O  (cytosol)
   MetaNetX MNXR27660

6. 5-methyl-trans-hex-2-enoyl-ACPNAD+ oxidoreductase (A-specific), EC 1.3.1.9
   5-methyl-trans-hex-2-enoyl-ACP + H+ + NADH -> 5-methyl-hexanoyl-ACP + NAD+  (cytosol)
   Genes: ECP03018671_RS08835
   MetaNetX MNXR27713

7. 5-methyl-hexanoyl-ACPmalonyl-[acyl-carrier-protein] C-acyltransferase (decarboxylating), EC 2.3.1.41
   5-methyl-hexanoyl-ACP + H+ + Malonyl-[acyl-carrier protein] -> 7-methyl-3-oxo-octanoyl-ACP + acyl carrier protein + CO2  (cytosol)
   Genes: ECP03018671_RS07380 and ECP03018671_RS07400
   MetaNetX MNXR47562

8. 7-methyl-3-oxo-octanoyl-ACPNADP+ oxidoreductase, EC 1.1.1.100
   7-methyl-3-oxo-octanoyl-ACP + H+ + NADPH <-> 7-methyl-3-hydroxy-octanoyl-ACP + NADP+  (cytosol)
   Genes: ECP03018671_RS01185 or ECP03018671_RS07390 or ECP03018671_RS26110
   MetaNetX MNXR27663

9. 7-methyl-3-hydroxy-octanoyl-ACP hydro-lyase, EC 4.2.1.59
   7-methyl-3-hydroxy-octanoyl-ACP -> 7-methyl-trans-oct-2-enoyl-ACP + H2O  (cytosol)
   MetaNetX MNXR27664

10. 7-methyl-trans-oct-2-enoyl-ACPNAD+ oxidoreductase (A-specific), EC 1.3.1.9
   7-methyl-trans-oct-2-enoyl-ACP + H+ + NADH -> 7-methyl-octanoyl-ACP + NAD+  (cytosol)
   Genes: ECP03018671_RS08835
   MetaNetX MNXR27714

11. 7-methyl-octanoyl-ACPmalonyl-[acyl-carrier-protein] C-acyltransferase (decarboxylating), EC 2.3.1.41
   7-methyl-octanoyl-ACP + H+ + Malonyl-[acyl-carrier protein] -> 9-methyl-3-oxo-decanoyl-ACP + acyl carrier protein + CO2  (cytosol)
   Genes: ECP03018671_RS07380 and ECP03018671_RS07400
   MetaNetX MNXR47563

12. 9-methyl-3-oxo-decanoyl-ACPNADP+ oxidoreductase, EC 1.1.1.100
   9-methyl-3-oxo-decanoyl-ACP + H+ + NADPH <-> 9-methyl-3-hydroxy-decanoyl-ACP + NADP+  (cytosol)
   Genes: ECP03018671_RS01185 or ECP03018671_RS07390 or ECP03018671_RS26110
   MetaNetX MNXR27667

13. 9-methyl-3-hydroxy-decanoyl-ACP hydro-lyase, EC 4.2.1.59
   9-methyl-3-hydroxy-decanoyl-ACP -> 9-methyl-trans-dec-2-enoyl-ACP + H2O  (cytosol)
   MetaNetX MNXR27668

14. 9-methyl-trans-dec-2-enoyl-ACPNAD+ oxidoreductase (A-specific), EC 1.3.1.9
   9-methyl-trans-dec-2-enoyl-ACP + H+ + NADH -> 9-methyl-decanoyl-ACP + NAD+  (cytosol)
   Genes: ECP03018671_RS08835
   MetaNetX MNXR27715

15. 9-methyl-decanoyl-ACPmalonyl-[acyl-carrier-protein] C-acyltransferase (decarboxylating), EC 2.3.1.41
   9-methyl-decanoyl-ACP + H+ + Malonyl-[acyl-carrier protein] -> 11-methyl-3-oxo-dodecanoyl-ACP + acyl carrier protein + CO2  (cytosol)
   Genes: ECP03018671_RS07380 and ECP03018671_RS07400
   MetaNetX MNXR47564

16. 11-methyl-3-oxo-dodecanoyl-ACPNADP+ oxidoreductase, EC 1.1.1.100
   11-methyl-3-oxo-dodecanoyl-ACP + H+ + NADPH <-> 11-methyl-3-hydroxy-dodecanoyl-ACP + NADP+  (cytosol)
   Genes: ECP03018671_RS01185 or ECP03018671_RS26110 or ECP03018671_RS07390
   MetaNetX MNXR27671

17. 11-methyl-3-hydroxy-dodecanoyl-ACP hydro-lyase, EC 4.2.1.59
   11-methyl-3-hydroxy-dodecanoyl-ACP -> 11-methyl-trans-dodec-2-enoyl-ACP + H2O  (cytosol)
   MetaNetX MNXR27672

18. 11-methyl-trans-dodec-2-enoyl-ACPNAD+ oxidoreductase (A-specific), EC 1.3.1.9
   11-methyl-trans-dodec-2-enoyl-ACP + H+ + NADH -> 11-methyl-dodecanoyl-ACP + NAD+  (cytosol)
   Genes: ECP03018671_RS08835
   MetaNetX MNXR27716

19. 11-methyl-dodecanoyl-ACPmalonyl-[acyl-carrier-protein] C-acyltransferase (decarboxylating), EC 2.3.1.41
   11-methyl-dodecanoyl-ACP + H+ + Malonyl-[acyl-carrier protein] -> 13-methyl-3-oxo-tetra-decanoyl-ACP + acyl carrier protein + CO2  (cytosol)
   Genes: ECP03018671_RS07400 and ECP03018671_RS07380
   MetaNetX MNXR47565

20. 13-methyl-3-oxo-tetra-decanoyl-ACPNADP+ oxidoreductase, EC 1.1.1.100
   13-methyl-3-oxo-tetra-decanoyl-ACP + H+ + NADPH <-> 13-methyl-3-hydroxy-tetra-decanoyl-ACP + NADP+  (cytosol)
   Genes: ECP03018671_RS01185 or ECP03018671_RS07390 or ECP03018671_RS26110
   MetaNetX MNXR27675

21. 13-methyl-3-hydroxy-tetra-decanoyl-ACP hydro-lyase, EC 4.2.1.59
   13-methyl-3-hydroxy-tetra-decanoyl-ACP -> 13-methyl-trans-tetra-dec-2-enoyl-ACP + H2O  (cytosol)
   MetaNetX MNXR27676

22. 13-methyl-trans-tetra-dec-2-enoyl-ACPNAD+ oxidoreductase (A-specific), EC 1.3.1.9
   13-methyl-trans-tetra-dec-2-enoyl-ACP + H+ + NADH -> 13-methyl-tetra-decanoyl-ACP + NAD+  (cytosol)
   Genes: ECP03018671_RS08835
   MetaNetX MNXR27717

23. 13-methyl-tetra-decanoyl-ACPmalonyl-[acyl-carrier-protein] C-acyltransferase (decarboxylating), EC 2.3.1.41
   13-methyl-tetra-decanoyl-ACP + H+ + Malonyl-[acyl-carrier protein] -> 15-methyl-3-oxo-hexa-decanoyl-ACP + acyl carrier protein + CO2  (cytosol)
   Genes: ECP03018671_RS07400 and ECP03018671_RS07380
   MetaNetX MNXR47566

24. 15-methyl-3-oxo-hexa-decanoyl-ACPNADP+ oxidoreductase, EC 1.1.1.100
   15-methyl-3-oxo-hexa-decanoyl-ACP + H+ + NADPH <-> 15-methyl-3-hydroxy-hexa-decanoyl-ACP + NADP+  (cytosol)
   Genes: ECP03018671_RS26110 or ECP03018671_RS07390 or ECP03018671_RS01185
   MetaNetX MNXR27679

25. 15-methyl-3-hydroxy-hexa-decanoyl-ACP hydro-lyase, EC 4.2.1.59
   15-methyl-3-hydroxy-hexa-decanoyl-ACP -> 15-methyl-trans-hexa-dec-2-enoyl-ACP + H2O  (cytosol)
   MetaNetX MNXR27680

26. 15-methyl-trans-hexa-dec-2-enoyl-ACPNAD+ oxidoreductase (A-specific), EC 1.3.1.9
   15-methyl-trans-hexa-dec-2-enoyl-ACP + H+ + NADH -> 15-methyl-hexa-decanoyl-ACP + NAD+  (cytosol)
   Genes: ECP03018671_RS08835
   MetaNetX MNXR27718

27. 4-methyl-3-oxo-hexanoyl-ACPmalonyl-[acyl-carrier-protein] C-acyltransferase (decarboxylating), EC 2.3.1.41
   2-methylbutanoyl-ACP,2-methylbutyryl-ACP + H+ + Malonyl-[acyl-carrier protein] -> 4-methyl-3-oxo-hexanoyl-ACP + acyl carrier protein + CO2  (cytosol)
   Genes: ECP03018671_RS07380 and ECP03018671_RS07400
   MetaNetX MNXR47554

28. 4-methyl-3-oxo-hexanoyl-ACPNADP+ oxidoreductase, EC 1.1.1.100
   4-methyl-3-oxo-hexanoyl-ACP + H+ + NADPH <-> 4-methyl-3-hydroxy-hexanoyl-ACP + NADP+  (cytosol)
   Genes: ECP03018671_RS01185 or ECP03018671_RS26110 or ECP03018671_RS07390
   MetaNetX MNXR27634

29. 4-methyl-3-hydroxy-hexanoyl-ACP hydro-lyase, EC 4.2.1.59
   4-methyl-3-hydroxy-hexanoyl-ACP -> 4-methyl-trans-hex-2-enoyl-ACP + H2O  (cytosol)
   MetaNetX MNXR27635

30. 4-methyl-trans-hex-2-enoyl-ACPNAD+ oxidoreductase (A-specific), EC 1.3.1.9
   4-methyl-trans-hex-2-enoyl-ACP + H+ + NADH -> 4-methyl-hexanoyl-ACP + NAD+  (cytosol)
   Genes: ECP03018671_RS08835
   MetaNetX MNXR27707

31. 4-methyl-hexanoyl-ACPmalonyl-[acyl-carrier-protein] C-acyltransferase (decarboxylating), EC 2.3.1.41
   4-methyl-hexanoyl-ACP + H+ + Malonyl-[acyl-carrier protein] -> 6-methyl-3-oxo-octanoyl-ACP + acyl carrier protein + CO2  (cytosol)
   Genes: ECP03018671_RS07380 and ECP03018671_RS07400
   MetaNetX MNXR47555

32. 6-methyl-3-oxo-octanoyl-ACPNADP+ oxidoreductase, EC 1.1.1.100
   6-methyl-3-oxo-octanoyl-ACP + H+ + NADPH <-> 6-methyl-3-hydroxy-octanoyl-ACP + NADP+  (cytosol)
   Genes: ECP03018671_RS01185 or ECP03018671_RS07390 or ECP03018671_RS26110
   MetaNetX MNXR27638

33. 6-methyl-3-hydroxy-octanoyl-ACP hydro-lyase, EC 4.2.1.59
   6-methyl-3-hydroxy-octanoyl-ACP -> 6-methyl-trans-oct-2-enoyl-ACP + H2O  (cytosol)
   MetaNetX MNXR27639

34. 6-methyl-trans-oct-2-enoyl-ACPNAD+ oxidoreductase (A-specific), EC 1.3.1.9
   6-methyl-trans-oct-2-enoyl-ACP + H+ + NADH -> 6-methyl-octanoyl-ACP + NAD+  (cytosol)
   Genes: ECP03018671_RS08835
   MetaNetX MNXR27708

35. 6-methyl-octanoyl-ACPmalonyl-[acyl-carrier-protein] C-acyltransferase (decarboxylating), EC 2.3.1.41
   6-methyl-octanoyl-ACP + H+ + Malonyl-[acyl-carrier protein] -> 8-methyl-3-oxo-decanoyl-ACP + acyl carrier protein + CO2  (cytosol)
   Genes: ECP03018671_RS07380 and ECP03018671_RS07400
   MetaNetX MNXR47556

36. 8-methyl-3-oxo-decanoyl-ACPNADP+ oxidoreductase, EC 1.1.1.100
   8-methyl-3-oxo-decanoyl-ACP + H+ + NADPH <-> 8-methyl-3-hydroxy-decanoyl-ACP + NADP+  (cytosol)
   Genes: ECP03018671_RS07390 or ECP03018671_RS26110 or ECP03018671_RS01185
   MetaNetX MNXR27642

37. 8-methyl-3-hydroxy-decanoyl-ACP hydro-lyase, EC 4.2.1.59
   8-methyl-3-hydroxy-decanoyl-ACP -> 8-methyl-trans-dec-2-enoyl-ACP + H2O  (cytosol)
   MetaNetX MNXR27643

38. 8-methyl-trans-dec-2-enoyl-ACPNAD+ oxidoreductase (A-specific), EC 1.3.1.9
   8-methyl-trans-dec-2-enoyl-ACP + H+ + NADH -> 8-methyl-decanoyl-ACP + NAD+  (cytosol)
   Genes: ECP03018671_RS08835
   MetaNetX MNXR27709

39. 8-methyl-decanoyl-ACPmalonyl-[acyl-carrier-protein] C-acyltransferase (decarboxylating), EC 2.3.1.41
   8-methyl-decanoyl-ACP + H+ + Malonyl-[acyl-carrier protein] -> 10-methyl-3-oxo-dodecanoyl-ACP + acyl carrier protein + CO2  (cytosol)
   Genes: ECP03018671_RS07400 and ECP03018671_RS07380
   MetaNetX MNXR47557

40. 10-methyl-3-oxo-dodecanoyl-ACPNADP+ oxidoreductase, EC 1.1.1.100
   10-methyl-3-oxo-dodecanoyl-ACP + H+ + NADPH <-> 10-methyl-3-hydroxy-dodecanoyl-ACP + NADP+  (cytosol)
   Genes: ECP03018671_RS01185 or ECP03018671_RS07390 or ECP03018671_RS26110
   MetaNetX MNXR27646

41. 10-methyl-3-hydroxy-dodecanoyl-ACP hydro-lyase, EC 4.2.1.59
   10-methyl-3-hydroxy-dodecanoyl-ACP -> 10-methyl-trans-dodec-2-enoyl-ACP + H2O  (cytosol)
   MetaNetX MNXR27647

42. 10-methyl-trans-dodec-2-enoyl-ACPNAD+ oxidoreductase (A-specific), EC 1.3.1.9
   10-methyl-trans-dodec-2-enoyl-ACP + H+ + NADH -> 10-methyl-dodecanoyl-ACP + NAD+  (cytosol)
   Genes: ECP03018671_RS08835
   MetaNetX MNXR27710

43. 10-methyl-dodecanoyl-ACPmalonyl-[acyl-carrier-protein] C-acyltransferase (decarboxylating), EC 2.3.1.41
   10-methyl-dodecanoyl-ACP + H+ + Malonyl-[acyl-carrier protein] -> 12-methyl-3-oxo-tetra-decanoyl-ACP + acyl carrier protein + CO2  (cytosol)
   Genes: ECP03018671_RS07400 and ECP03018671_RS07380
   MetaNetX MNXR47558

44. 12-methyl-3-oxo-tetra-decanoyl-ACPNADP+ oxidoreductase, EC 1.1.1.100
   12-methyl-3-oxo-tetra-decanoyl-ACP + H+ + NADPH <-> 12-methyl-3-hydroxy-tetra-decanoyl-ACP + NADP+  (cytosol)
   Genes: ECP03018671_RS07390 or ECP03018671_RS26110 or ECP03018671_RS01185
   MetaNetX MNXR27650

45. 12-methyl-3-hydroxy-tetra-decanoyl-ACP hydro-lyase, EC 4.2.1.59
   12-methyl-3-hydroxy-tetra-decanoyl-ACP -> 12-methyl-trans-tetra-dec-2-enoyl-ACP + H2O  (cytosol)
   MetaNetX MNXR27651

46. 12-methyl-trans-tetra-dec-2-enoyl-ACPNAD+ oxidoreductase (A-specific), EC 1.3.1.9
   12-methyl-trans-tetra-dec-2-enoyl-ACP + H+ + NADH -> 12-methyl-tetra-decanoyl-ACP + NAD+  (cytosol)
   Genes: ECP03018671_RS08835
   MetaNetX MNXR27711

47. 12-methyl-tetra-decanoyl-ACPmalonyl-[acyl-carrier-protein] C-acyltransferase (decarboxylating), EC 2.3.1.41
   12-methyl-tetra-decanoyl-ACP + H+ + Malonyl-[acyl-carrier protein] -> 14-methyl-3-oxo-hexa-decanoyl-ACP + acyl carrier protein + CO2  (cytosol)
   Genes: ECP03018671_RS07380 and ECP03018671_RS07400
   MetaNetX MNXR47559

48. 14-methyl-3-oxo-hexa-decanoyl-ACPNADP+ oxidoreductase, EC 1.1.1.100
   14-methyl-3-oxo-hexa-decanoyl-ACP + H+ + NADPH <-> 14-methyl-3-hydroxy-hexa-decanoyl-ACP + NADP+  (cytosol)
   Genes: ECP03018671_RS01185 or ECP03018671_RS07390 or ECP03018671_RS26110
   MetaNetX MNXR27654

49. 14-methyl-3-hydroxy-hexa-decanoyl-ACP hydro-lyase, EC 4.2.1.59
   14-methyl-3-hydroxy-hexa-decanoyl-ACP -> 14-methyl-trans-hexa-dec-2-enoyl-ACP + H2O  (cytosol)
   MetaNetX MNXR27655

50. 14-methyl-trans-hexa-dec-2-enoyl-ACPNAD+ oxidoreductase (A-specific), EC 1.3.1.9
   14-methyl-trans-hexa-dec-2-enoyl-ACP + H+ + NADH -> 14-methyl-hexa-decanoyl-ACP + NAD+  (cytosol)
   Genes: ECP03018671_RS08835
   MetaNetX MNXR27712

51. 10-methyl-trans-undec-2-enoyl-ACPNAD+ oxidoreductase (A-specific), EC 1.3.1.9
   10-methyl-trans-undec-2-enoyl-ACP + H+ + NADH -> 10-methyl-undecanoyl-ACP + NAD+  (cytosol)
   Genes: ECP03018671_RS08835
   MetaNetX MNXR27722

52. 10-methyl-undecanoyl-ACPmalonyl-[acyl-carrier-protein] C-acyltransferase (decarboxylating), EC 2.3.1.41
   10-methyl-undecanoyl-ACP + H+ + Malonyl-[acyl-carrier protein] -> 12-methyl-3-oxo-tridecanoyl-ACP + acyl carrier protein + CO2  (cytosol)
   Genes: ECP03018671_RS07400 and ECP03018671_RS07380
   MetaNetX MNXR47572

53. 12-methyl-3-oxo-tridecanoyl-ACPNADP+ oxidoreductase, EC 1.1.1.100
   12-methyl-3-oxo-tridecanoyl-ACP + H+ + NADPH <-> 12-methyl-3-hydroxy-tridecanoyl-ACP + NADP+  (cytosol)
   Genes: ECP03018671_RS01185 or ECP03018671_RS26110 or ECP03018671_RS07390
   MetaNetX MNXR27700

54. 12-methyl-trans-tridec-2-enoyl-ACPNAD+ oxidoreductase (A-specific), EC 1.3.1.9
   12-methyl-trans-tridec-2-enoyl-ACP + H+ + NADH -> 12-methyl-tridecanoyl-ACP + NAD+  (cytosol)
   Genes: ECP03018671_RS08835
   MetaNetX MNXR27723

55. 12-methyl-tridecanoyl-ACPmalonyl-[acyl-carrier-protein] C-acyltransferase (decarboxylating), EC 2.3.1.41
   12-methyl-tridecanoyl-ACP + H+ + Malonyl-[acyl-carrier protein] -> 14-methyl-3-oxo-pentadecanoyl-ACP + acyl carrier protein + CO2  (cytosol)
   Genes: ECP03018671_RS07400 and ECP03018671_RS07380
   MetaNetX MNXR47573

56. 14-methyl-3-oxo-pentadecanoyl-ACPNADP+ oxidoreductase, EC 1.1.1.100
   14-methyl-3-oxo-pentadecanoyl-ACP + H+ + NADPH <-> 14-methyl-3-hydroxy-pentadecanoyl-ACP + NADP+  (cytosol)
   Genes: ECP03018671_RS26110 or ECP03018671_RS07390 or ECP03018671_RS01185
   MetaNetX MNXR27704

57. 14-methyl-trans-pentadec-2-enoyl-ACPNAD+ oxidoreductase (A-specific), EC 1.3.1.9
   14-methyl-trans-pentadec-2-enoyl-ACP + H+ + NADH -> 14-methyl-pentadecanoyl-ACP + NAD+  (cytosol)
   Genes: ECP03018671_RS08835
   MetaNetX MNXR27724

58. 4-methyl-trans-pent-2-enoyl-ACPNAD+ oxidoreductase (A-specific), EC 1.3.1.9
   4-methyl-trans-pent-2-enoyl-ACP + H+ + NADH -> 4-methyl-pentanoyl-ACP + NAD+  (cytosol)
   Genes: ECP03018671_RS08835
   MetaNetX MNXR27719

59. 4-methyl-pentanoyl-ACPmalonyl-[acyl-carrier-protein] C-acyltransferase (decarboxylating), EC 2.3.1.41
   4-methyl-pentanoyl-ACP + H+ + Malonyl-[acyl-carrier protein] -> 6-methyl-3-oxo-heptanoyl-ACP + acyl carrier protein + CO2  (cytosol)
   Genes: ECP03018671_RS07380 and ECP03018671_RS07400
   MetaNetX MNXR47569

60. 6-methyl-3-oxo-heptanoyl-ACPNADP+ oxidoreductase, EC 1.1.1.100
   6-methyl-3-oxo-heptanoyl-ACP + H+ + NADPH <-> 6-methyl-3-hydroxy-heptanoyl-ACP + NADP+  (cytosol)
   Genes: ECP03018671_RS01185 or ECP03018671_RS07390 or ECP03018671_RS26110
   MetaNetX MNXR27688

61. 6-methyl-trans-hept-2-enoyl-ACPNAD+ oxidoreductase (A-specific), EC 1.3.1.9
   6-methyl-trans-hept-2-enoyl-ACP + H+ + NADH -> 6-methyl-heptanoyl-ACP + NAD+  (cytosol)
   Genes: ECP03018671_RS08835
   MetaNetX MNXR27720

62. 6-methyl-heptanoyl-ACPmalonyl-[acyl-carrier-protein] C-acyltransferase (decarboxylating), EC 2.3.1.41
   6-methyl-heptanoyl-ACP + H+ + Malonyl-[acyl-carrier protein] -> 8-methyl-3-oxo-nonanoyl-ACP + acyl carrier protein + CO2  (cytosol)
   Genes: ECP03018671_RS07400 and ECP03018671_RS07380
   MetaNetX MNXR47570

63. 8-methyl-3-oxo-nonanoyl-ACPNADP+ oxidoreductase, EC 1.1.1.100
   8-methyl-3-oxo-nonanoyl-ACP + H+ + NADPH <-> 8-methyl-3-hydroxy-nonanoyl-ACP + NADP+  (cytosol)
   Genes: ECP03018671_RS01185 or ECP03018671_RS07390 or ECP03018671_RS26110
   MetaNetX MNXR27692

64. 8-methyl-trans-non-2-enoyl-ACPNAD+ oxidoreductase (A-specific), EC 1.3.1.9
   8-methyl-trans-non-2-enoyl-ACP + H+ + NADH -> 8-methyl-nonanoyl-ACP + NAD+  (cytosol)
   Genes: ECP03018671_RS08835
   MetaNetX MNXR27721

65. 8-methyl-nonanoyl-ACPmalonyl-[acyl-carrier-protein] C-acyltransferase (decarboxylating), EC 2.3.1.41
   8-methyl-nonanoyl-ACP + H+ + Malonyl-[acyl-carrier protein] -> 10-methyl-3-oxo-undecanoyl-ACP + acyl carrier protein + CO2  (cytosol)
   Genes: ECP03018671_RS07400 and ECP03018671_RS07380
   MetaNetX MNXR47571

66. 10-methyl-3-oxo-undecanoyl-ACPNADP+ oxidoreductase, EC 1.1.1.100
   10-methyl-3-oxo-undecanoyl-ACP + H+ + NADPH <-> 10-methyl-3-hydroxy-undecanoyl-ACP + NADP+  (cytosol)
   Genes: ECP03018671_RS07390 or ECP03018671_RS26110 or ECP03018671_RS01185
   MetaNetX MNXR27696

67. 3-hydroxyacyl-CoA dehydratase (3-hydroxyisobutyryl-CoA), EC 4.2.1.17
   2-Methylprop-2-enoyl-CoA + H2O -> (S)-3-Hydroxyisobutyryl-CoA  (cytosol)
   Genes: ECP03018671_RS14440 or ECP03018671_RS23505
   MetaNetX MNXR32870

68. 3-hydroxyacyl-CoA ((R)-3-hydroxybutanoyl-CoA), EC 4.2.1.55
   (R)-3-hydroxybutanoyl-CoA(4-) <-> crotonoyl-CoA(4-) + H2O  (cytosol)
   Genes: ECP03018671_RS26100
   MetaNetX MNXR154

69. 3-hydroxyacyl-CoA dehydratase (3-hydroxybutanoyl-CoA), EC 4.2.1.17
   (S)-3-hydroxybutanoyl-CoA(4-) <-> crotonoyl-CoA(4-) + H2O  (cytosol)
   Genes: ECP03018671_RS23505 or ECP03018671_RS14440
   MetaNetX MNXR1863

70. 2-Methylprop-2-enoyl-CoA (2-Methylbut-2-enoyl-CoA), EC 4.2.1.17
   2-methylcrotonoyl-CoA(4-) + H2O <-> (2S,3S)-3-hydroxy-2-methylbutanoyl-CoA(4-)  (cytosol)
   Genes: ECP03018671_RS14440 or ECP03018671_RS23505
   MetaNetX MNXR1873

71. 3-hydroxyacyl-CoA dehydrogenase (2-Methylacetoacetyl-CoA), EC 1.1.1.35
   (2S,3S)-3-hydroxy-2-methylbutanoyl-CoA(4-) + NAD+ <-> 2-methylacetoacetyl-CoA(4-) + H+ + NADH  (cytosol)
   Genes: (ECP03018671_RS14440 or ECP03018671_RS23505) and unknown gene
   MetaNetX MNXR2909

72. Fatty-Acid- Coenzyme A Ligase (Tetradecanoate), EC 6.2.1.3
   ATP + CoA + tetradecanoate (n-C14:0) -> AMP + Diphosphate + Tetradecanoyl-CoA (n-C14:0CoA)  (cytosol)
   Genes: ECP03018671_RS11470 or ECP03018671_RS18580

73. C160 Fatty Acid Activation, EC 6.2.1.3
   ATP + CoA + Hexadecanoate (n-C16:0) -> AMP + Palmitoyl-CoA (n-C16:0CoA) + Diphosphate  (cytosol)
   Genes: ECP03018671_RS11470 or ECP03018671_RS18580

74. Fatty-Acid- Coenzyme A Ligase (Hexadecenoate)
   ATP + CoA + Hexadecenoate (n-C16:1) <-> AMP + Hexadecenoyl-CoA (n-C16:1CoA) + Diphosphate  (cytosol)
   Genes: ECP03018671_RS18580 or ECP03018671_RS11470
   MetaNetX MNXR99156

75. C180 Fatty Acid Activation, EC 6.2.1.3
   ATP + CoA + octadecanoate (n-C18:0) -> AMP + Diphosphate + Stearoyl-CoA (n-C18:0CoA)  (cytosol)
   Genes: ECP03018671_RS11470 or ECP03018671_RS18580

76. C181 Fatty Acid Activation, EC 6.2.1.3
   ATP + CoA + octadecenoate (n-C18:1) -> AMP + Octadecenoyl-CoA (n-C18:1CoA) + Diphosphate  (cytosol)
   Genes: ECP03018671_RS18580 or ECP03018671_RS11470

77. fatty-acid--CoA ligase (ANTEISO15), EC 6.2.1.3
   ATP + CoA + Fatty acid (Anteiso-C15:0) <-> fa4coa,Anteiso-C15:0 CoA Anteisopentadecanoyl-CoA + AMP + Diphosphate  (cytosol)
   Genes: ECP03018671_RS11470 or ECP03018671_RS18580
   MetaNetX MNXR27602

78. fatty-acid--CoA ligase (ANTEISO17), EC 6.2.1.3
   ATP + CoA + Fatty acid (Anteiso-C17:0) <-> fa12coa,Anteiso-C17:0 CoA Anteisoheptadecanoyl-CoA + AMP + Diphosphate  (cytosol)
   Genes: ECP03018671_RS18580 or ECP03018671_RS11470
   MetaNetX MNXR27605

79. fatty-acid--CoA ligase (ISO14), EC 6.2.1.3
   ATP + CoA + Fatty acid (Iso-C14:0) <-> AMP + fa1coa,Iso-C14:0 CoA Isotetradecanoyl-CoA + Diphosphate  (cytosol)
   Genes: ECP03018671_RS11470 or ECP03018671_RS18580
   MetaNetX MNXR27601

80. fatty-acid--CoA ligase (ISO15), EC 6.2.1.3
   ATP + CoA + Fatty acid (Iso-C15:0) <-> AMP + fa3coa,Iso-C15:0 CoA Isopentadecanoyl-CoA + Diphosphate  (cytosol)
   Genes: ECP03018671_RS18580 or ECP03018671_RS11470
   MetaNetX MNXR27603

81. fatty-acid--CoA ligase (ISO16), EC 6.2.1.3
   ATP + CoA + Fatty acid (iso-C16:0) <-> AMP + fa6coa,Iso-C16:0 CoA Isohexadecanoyl-CoA + Diphosphate  (cytosol)
   Genes: ECP03018671_RS18580 or ECP03018671_RS11470
   MetaNetX MNXR27604

82. fatty-acid--CoA ligase (ISO17), EC 6.2.1.3
   ATP + CoA + Fatty acid (Iso-C17:0) <-> AMP + fa11coa, Iso-C17:0 CoA Isoheptadecanoyl-CoA + Diphosphate  (cytosol)
   Genes: ECP03018671_RS11470 or ECP03018671_RS18580
   MetaNetX MNXR27606

83. 3-hydroxyacyl-CoA dehydrogenase (acetoacetyl-CoA), EC 1.1.1.35
   Acetoacetyl-CoA + H+ + NADH <-> (S)-3-hydroxybutanoyl-CoA(4-) + NAD+  (cytosol)
   Genes: (ECP03018671_RS23505 or ECP03018671_RS14440) and unknown gene
   MetaNetX MNXR2899

84. 3-hydroxyacyl-CoA dehydrogenase (3-oxohexanoyl-CoA), EC 1.1.1.35
   3-Oxohexanoyl-CoA + H+ + NADH <-> (S)-3-Hydroxyhexanoyl-CoA + NAD+  (cytosol)
   Genes: unknown gene and (ECP03018671_RS14440 or ECP03018671_RS23505)
   MetaNetX MNXR2901

85. 3-hydroxyacyl-CoA dehydrogenase (3-oxooctanoyl-CoA), EC 1.1.1.35
   3-Oxooctanoyl-CoA + H+ + NADH <-> (S)-3-Hydroxyoctanoyl-CoA + NAD+  (cytosol)
   Genes: unknown gene and (ECP03018671_RS14440 or ECP03018671_RS23505)
   MetaNetX MNXR2902

86. 3-hydroxyacyl-CoA dehydratase (3-hydroxyoctanoyl-CoA), EC 4.2.1.17
   (S)-3-Hydroxyoctanoyl-CoA <-> H2O + trans-Oct-2-enoyl-CoA  (cytosol)
   Genes: ECP03018671_RS14440 or ECP03018671_RS23505
   MetaNetX MNXR1867

87. 3-hydroxyacyl-CoA dehydrogenase (3-oxodecanoyl-CoA), EC 1.1.1.35
   3-Oxodecanoyl-CoA + H+ + NADH <-> (S)-3-Hydroxydecanoyl-CoA + NAD+  (cytosol)
   Genes: (ECP03018671_RS14440 or ECP03018671_RS23505) and unknown gene
   MetaNetX MNXR2903

88. 3-hydroxyacyl-CoA dehydratase (3-hydroxydecanoyl-CoA), EC 4.2.1.17
   (S)-3-Hydroxydecanoyl-CoA <-> trans-Dec-2-enoyl-CoA + H2O  (cytosol)
   Genes: ECP03018671_RS23505 or ECP03018671_RS14440
   MetaNetX MNXR1868

89. 3-hydroxyacyl-CoA dehydrogenase (3-oxododecanoyl-CoA), EC 1.1.1.35
   3-Oxododecanoyl-CoA + H+ + NADH <-> (S)-3-Hydroxydodecanoyl-CoA + NAD+  (cytosol)
   Genes: (ECP03018671_RS14440 or ECP03018671_RS23505) and unknown gene
   MetaNetX MNXR2904

90. 3-hydroxyacyl-CoA dehydratase (3-hydroxydodecanoyl-CoA), EC 4.2.1.17
   (S)-3-Hydroxydodecanoyl-CoA <-> trans-Dodec-2-enoyl-CoA + H2O  (cytosol)
   Genes: ECP03018671_RS23505 or ECP03018671_RS14440
   MetaNetX MNXR1869

91. 3-hydroxyacyl-CoA dehydrogenase (3-oxotetradecanoyl-CoA), EC 1.1.1.35
   3-Oxotetradecanoyl-CoA + H+ + NADH <-> (S)-3-Hydroxytetradecanoyl-CoA + NAD+  (cytosol)
   Genes: (ECP03018671_RS23505 or ECP03018671_RS14440) and unknown gene
   MetaNetX MNXR2905

92. 3-hydroxyacyl-CoA dehydratase (3-hydroxytetradecanoyl-CoA), EC 4.2.1.17
   (S)-3-Hydroxytetradecanoyl-CoA <-> H2O + trans-Tetradec-2-enoyl-CoA  (cytosol)
   Genes: ECP03018671_RS14440 or ECP03018671_RS23505
   MetaNetX MNXR1870

93. 3-hydroxyacyl-CoA dehydrogenase (3-oxohexadecanoyl-CoA), EC 1.1.1.35
   3-oxopalmitoyl-CoA(4-) + H+ + NADH <-> (S)-3-Hydroxyhexadecanoyl-CoA + NAD+  (cytosol)
   Genes: unknown gene and (ECP03018671_RS14440 or ECP03018671_RS23505)
   MetaNetX MNXR2906

94. 3-hydroxyacyl-CoA dehydratase (3-hydroxyhexadecanoyl-CoA), EC 4.2.1.17
   (S)-3-Hydroxyhexadecanoyl-CoA <-> H2O + trans-Hexadec-2-enoyl-CoA  (cytosol)
   Genes: ECP03018671_RS23505 or ECP03018671_RS14440
   MetaNetX MNXR1871

95. 3-hydroxyadipyl-CoA dehydrogenase (NADH), EC 1.1.1.35
   (3S)-3-Hydroxyadipyl-CoA + NAD+ -> H+ + NADH + 3-Oxoadipyl-CoA  (cytosol)
   Genes: unknown gene and (ECP03018671_RS14440 or ECP03018671_RS23505)
   MetaNetX MNXR60328

96. beta-ketoacyl-ACP synthase, EC 2.3.1.41
   Acetyl-ACP + H+ + Malonyl-[acyl-carrier protein] -> acyl carrier protein + Acetoacetyl-ACP + CO2  (cytosol)
   Genes: (ECP03018671_RS07400 and ECP03018671_RS07380) or ECP03018671_RS14355
   MetaNetX MNXR83172

97. 3-oxoacyl-[acyl-carrier-protein] reductase (n-C4:0), EC 1.1.1.100
   Acetoacetyl-ACP + H+ + NADPH <-> (3R)-3-Hydroxyacyl-[acyl-carrier protein] + NADP+  (cytosol)
   Genes: ECP03018671_RS01185 or ECP03018671_RS07390 or ECP03018671_RS26110
   MetaNetX MNXR74285

98. 3-hydroxyacyl-[acyl-carrier-protein] dehydratase (n-C4:0), EC 4.2.1.59
   (3R)-3-Hydroxyacyl-[acyl-carrier protein] -> But-2-enoyl-[acyl-carrier protein] + H2O  (cytosol)
   MetaNetX MNXR71008

99. enoyl-[acyl-carrier-protein] reductase (NADH) (n-C4:0), EC 1.3.1.9
   But-2-enoyl-[acyl-carrier protein] + H+ + NADH -> Butyryl-ACP (n-C4:0ACP) + NAD+  (cytosol)
   Genes: ECP03018671_RS08835

100. 3-oxoacyl-[acyl-carrier-protein] synthase (n-C6:0), EC 2.3.1.41
   Butyryl-ACP (n-C4:0ACP) + H+ + Malonyl-[acyl-carrier protein] -> 3-Oxohexanoyl-[acyl-carrier protein] + acyl carrier protein + CO2  (cytosol)
   Genes: (ECP03018671_RS07380 and ECP03018671_RS07400) or ECP03018671_RS14355
   MetaNetX MNXR81385

101. 3-oxoacyl-[acyl-carrier-protein] reductase (n-C6:0), EC 1.1.1.100
   3-Oxohexanoyl-[acyl-carrier protein] + H+ + NADPH <-> (R)-3-Hydroxyhexanoyl-[acyl-carrier protein] + NADP+  (cytosol)
   Genes: ECP03018671_RS01185 or ECP03018671_RS07390 or ECP03018671_RS26110
   MetaNetX MNXR68190

102. 3-hydroxyacyl-[acyl-carrier-protein] dehydratase (n-C6:0), EC 4.2.1.59
   (R)-3-Hydroxyhexanoyl-[acyl-carrier protein] -> H2O + trans-Hex-2-enoyl-[acyl-carrier protein]  (cytosol)
   MetaNetX MNXR68177

103. enoyl-[acyl-carrier-protein] reductase (NADH) (n-C6:0), EC 1.3.1.9
   H+ + NADH + trans-Hex-2-enoyl-[acyl-carrier protein] -> Hexanoyl-ACP (n-C6:0ACP) + NAD+  (cytosol)
   Genes: ECP03018671_RS08835
   MetaNetX MNXR68780

104. 3-oxoacyl-[acyl-carrier-protein] synthase (n-C8:0), EC 2.3.1.41
   H+ + Hexanoyl-ACP (n-C6:0ACP) + Malonyl-[acyl-carrier protein] -> 3-Oxooctanoyl-[acyl-carrier protein] + acyl carrier protein + CO2  (cytosol)
   Genes: (ECP03018671_RS07380 and ECP03018671_RS07400) or ECP03018671_RS14355
   MetaNetX MNXR81386

105. 3-oxoacyl-[acyl-carrier-protein] reductase (n-C8:0), EC 1.1.1.100
   3-Oxooctanoyl-[acyl-carrier protein] + H+ + NADPH <-> (R)-3-Hydroxyoctanoyl-[acyl-carrier protein] + NADP+  (cytosol)
   Genes: ECP03018671_RS01185 or ECP03018671_RS07390 or ECP03018671_RS26110
   MetaNetX MNXR68191

106. 3-hydroxyacyl-[acyl-carrier-protein] dehydratase (n-C8:0), EC 4.2.1.59
   (R)-3-Hydroxyoctanoyl-[acyl-carrier protein] -> H2O + trans-Oct-2-enoyl-[acyl-carrier protein]  (cytosol)
   MetaNetX MNXR68178

107. enoyl-[acyl-carrier-protein] reductase (NADH) (n-C8:0), EC 1.3.1.9
   H+ + NADH + trans-Oct-2-enoyl-[acyl-carrier protein] -> NAD+ + Octanoyl-ACP (n-C8:0ACP)  (cytosol)
   Genes: ECP03018671_RS08835
   MetaNetX MNXR68782

108. 3-oxoacyl-[acyl-carrier-protein] synthase (n-C10:0), EC 2.3.1.41
   H+ + Malonyl-[acyl-carrier protein] + Octanoyl-ACP (n-C8:0ACP) -> 3-Oxodecanoyl-[acyl-carrier protein] + acyl carrier protein + CO2  (cytosol)
   Genes: (ECP03018671_RS07400 and ECP03018671_RS07380) or ECP03018671_RS14355
   MetaNetX MNXR81380

109. 3-oxoacyl-[acyl-carrier-protein] reductase (n-C10:0), EC 1.1.1.100
   3-Oxodecanoyl-[acyl-carrier protein] + H+ + NADPH <-> (R)-3-Hydroxydecanoyl-[acyl-carrier protein] + NADP+  (cytosol)
   Genes: ECP03018671_RS07390 or ECP03018671_RS26110 or ECP03018671_RS01185
   MetaNetX MNXR68183

110. 3-hydroxyacyl-[acyl-carrier-protein] dehydratase (n-C10:0), EC 4.2.1.59
   (R)-3-Hydroxydecanoyl-[acyl-carrier protein] -> H2O + trans-Dec-2-enoyl-[acyl-carrier protein]  (cytosol)
   MetaNetX MNXR68167

111. enoyl-[acyl-carrier-protein] reductase (NADH) (n-C10:0), EC 1.3.1.9
   H+ + NADH + trans-Dec-2-enoyl-[acyl-carrier protein] -> Decanoyl-ACP (n-C10:0ACP) + NAD+  (cytosol)
   Genes: ECP03018671_RS08835
   MetaNetX MNXR68768

112. 3-oxoacyl-[acyl-carrier-protein] synthase (n-C12:0), EC 2.3.1.41
   Decanoyl-ACP (n-C10:0ACP) + H+ + Malonyl-[acyl-carrier protein] -> 3-Oxododecanoyl-[acyl-carrier protein] + acyl carrier protein + CO2  (cytosol)
   Genes: (ECP03018671_RS07380 and ECP03018671_RS07400) or ECP03018671_RS14355
   MetaNetX MNXR81381

113. 3-oxoacyl-[acyl-carrier-protein] reductase (n-C12:0), EC 1.1.1.100
   3-Oxododecanoyl-[acyl-carrier protein] + H+ + NADPH <-> (R)-3-Hydroxydodecanoyl-[acyl-carrier protein] + NADP+  (cytosol)
   Genes: ECP03018671_RS01185 or ECP03018671_RS07390 or ECP03018671_RS26110
   MetaNetX MNXR68184

114. 3-hydroxyacyl-[acyl-carrier-protein] dehydratase (n-C12:0), EC 4.2.1.59
   (R)-3-Hydroxydodecanoyl-[acyl-carrier protein] -> H2O + trans-Dodec-2-enoyl-[acyl-carrier protein]  (cytosol)
   MetaNetX MNXR68168

115. enoyl-[acyl-carrier-protein] reductase (NADH) (n-C12:0), EC 1.3.1.9
   H+ + NADH + trans-Dodec-2-enoyl-[acyl-carrier protein] -> Dodecanoyl-ACP (n-C12:0ACP) + NAD+  (cytosol)
   Genes: ECP03018671_RS08835
   MetaNetX MNXR68770

116. 3-oxoacyl-[acyl-carrier-protein] synthase (n-C14:0), EC 2.3.1.41
   Dodecanoyl-ACP (n-C12:0ACP) + H+ + Malonyl-[acyl-carrier protein] -> 3-Oxotetradecanoyl-[acyl-carrier protein] + acyl carrier protein + CO2  (cytosol)
   Genes: (ECP03018671_RS07400 and ECP03018671_RS07380) or ECP03018671_RS14355
   MetaNetX MNXR81382

117. 3-oxoacyl-[acyl-carrier-protein] reductase (n-C14:0), EC 1.1.1.100
   3-Oxotetradecanoyl-[acyl-carrier protein] + H+ + NADPH <-> (R)-3-Hydroxytetradecanoyl-[acyl-carrier protein] + NADP+  (cytosol)
   Genes: ECP03018671_RS26110 or ECP03018671_RS07390 or ECP03018671_RS01185
   MetaNetX MNXR68185

118. 3-hydroxyacyl-[acyl-carrier-protein] dehydratase (n-C14:0), EC 4.2.1.59
   (R)-3-Hydroxytetradecanoyl-[acyl-carrier protein] -> H2O + trans-Tetradec-2-enoyl-[acyl-carrier protein]  (cytosol)
   MetaNetX MNXR68170

119. enoyl-[acyl-carrier-protein] reductase (NADH) (n-C14:0), EC 1.3.1.9
   H+ + NADH + trans-Tetradec-2-enoyl-[acyl-carrier protein] -> Myristoyl-ACP (n-C14:0ACP) + NAD+  (cytosol)
   Genes: ECP03018671_RS08835
   MetaNetX MNXR68773

120. 3-oxoacyl-[acyl-carrier-protein] synthase (n-C16:0), EC 2.3.1.41
   H+ + Malonyl-[acyl-carrier protein] + Myristoyl-ACP (n-C14:0ACP) -> 3-Oxohexadecanoyl-[acyl-carrier protein] + acyl carrier protein + CO2  (cytosol)
   Genes: (ECP03018671_RS07380 and ECP03018671_RS07400) or ECP03018671_RS14355
   MetaNetX MNXR81383

121. 3-oxoacyl-[acyl-carrier-protein] reductase (n-C16:0), EC 1.1.1.100
   3-Oxohexadecanoyl-[acyl-carrier protein] + H+ + NADPH <-> R-3-hydroxypalmitoyl-[acyl-carrier protein] + NADP+  (cytosol)
   Genes: ECP03018671_RS26110 or ECP03018671_RS07390 or ECP03018671_RS01185
   MetaNetX MNXR68186

122. 3-hydroxyacyl-[acyl-carrier-protein] dehydratase (n-C16:0), EC 4.2.1.59
   R-3-hydroxypalmitoyl-[acyl-carrier protein] -> H2O + trans-Hexadec-2-enoyl-[acyl-carrier protein]  (cytosol)
   MetaNetX MNXR68172

123. enoyl-[acyl-carrier-protein] reductase (NADH) (n-C16:0), EC 1.3.1.9
   H+ + NADH + trans-Hexadec-2-enoyl-[acyl-carrier protein] -> NAD+ + Palmitoyl-ACP (n-C16:0ACP)  (cytosol)
   Genes: ECP03018671_RS08835
   MetaNetX MNXR74372

124. 3-oxoacyl-[acyl-carrier-protein] synthase (n-C18:0), EC 2.3.1.41
   H+ + Malonyl-[acyl-carrier protein] + Palmitoyl-ACP (n-C16:0ACP) -> 3-Oxooctadecanoyl-[acyl-carrier protein] + acyl carrier protein + CO2  (cytosol)
   Genes: ECP03018671_RS07400 and ECP03018671_RS07380
   MetaNetX MNXR79893

125. 3-oxoacyl-[acyl-carrier-protein] reductase (n-C18:0), EC 1.1.1.100
   3-Oxooctadecanoyl-[acyl-carrier protein] + H+ + NADPH <-> (R)-3-Hydroxyoctadecanoyl-[acyl-carrier protein] + NADP+  (cytosol)
   Genes: ECP03018671_RS07390 or ECP03018671_RS26110 or ECP03018671_RS01185
   MetaNetX MNXR27735

126. 3-hydroxyacyl-[acyl-carrier-protein] dehydratase (n-C18:0), EC 4.2.1.59
   (R)-3-Hydroxyoctadecanoyl-[acyl-carrier protein] -> H2O + trans-octadec-2-enoyl-[acyl-carrier protein]  (cytosol)
   MetaNetX MNXR27736

127. enoyl-[acyl-carrier-protein] reductase (NADH) (n-C18:0), EC 1.3.1.9
   H+ + NADH + trans-octadec-2-enoyl-[acyl-carrier protein] -> NAD+ + Octadecanoyl-ACP (n-C18:0ACP)  (cytosol)
   Genes: ECP03018671_RS08835
   MetaNetX MNXR27738